Organism: Mus musculus
Category: Metabolic

## Description
A triglyceride (TG, triacylglycerol, TAG, or triacylglyceride) is an ester derived from glycerol and three fatty acids. Triglycerides are the main constituents of body fat in humans and other animals, as well as vegetable fat. They are also present in the blood to enable the bidirectional transference of adipose fat and blood glucose from the liver, and are a major component of human skin oils (Wikipedia). De novo biosynthesis of triglycerides is also known as the phosphatidic acid pathway, and it is mainly associated with the liver and adipose tissue. All membrane-localized enzymes are coloured dark green in the image. First, dihydroxyacetone phosphate (or glycerone phosphate) from glycolysis is used by the cytosolic enzyme glycerol-3-phosphate dehydrogenase [NAD(+)] to synthesize sn-glycerol 3-phosphate. Second, the mitochondrial outer membrane enzyme glycerol-3-phosphate acyltransferase esterifies an acyl-group to the sn-1 position of sn-glycerol 3-phosphate to form 1-acyl-sn-glycerol 3-phosphate (lysophosphatidic acid or LPA). The next three steps are localized to the endoplasmic reticulum membrane. The enzyme 1-acyl-sn-glycerol-3-phosphate acyltransferase converts LPA into phosphatidic acid (1,2-diacyl-sn-glycerol 3-phosphate) by esterifying an acyl-group to the sn-2 position of the glycerol backbone. Next, magnesium-dependent phosphatidate phosphatase catalyzes the conversion of phosphatidic acid into diacylglycerol. Last, the enzyme diacylglycerol O-acyltransferase synthesizes triacylglycerol from diacylglycerol and a fatty acyl-CoA.

## Reactions
1. NADH + Dihydroxyacetone phosphate + Hydrogen Ion => NAD + Glycerol 3-phosphate; enzyme: Glycerol-3-phosphate dehydrogenase [NAD(+)], cytoplasmic (Gpd1)
2. Oleoyl-CoA + Glycerol 3-phosphate => Coenzyme A + LPA(18:1(9Z)/0:0); enzyme: Glycerol-3-phosphate acyltransferase 1, mitochondrial (Gpam)
3. Transport: LPA(18:1(9Z)/0:0) [Mitochondrial Outer Membrane] => LPA(18:1(9Z)/0:0) [Endoplasmic Reticulum Membrane]
4. LPA(18:1(9Z)/0:0) + Meadoyl-CoA => Coenzyme A + PA(18:1(9Z)/20:3(5Z,8Z,11Z)); enzyme: 1-acyl-sn-glycerol-3-phosphate acyltransferase beta (Agpat2)
5. PA(18:1(9Z)/20:3(5Z,8Z,11Z)) + Water => DG(18:1(9Z)/20:3(5Z,8Z,11Z)/0:0) + Phosphate; enzyme: Phosphatidate phosphatase LPIN1 (Lpin1)
6. DG(18:1(9Z)/20:3(5Z,8Z,11Z)/0:0) + Docosadienoyl-CoA => Coenzyme A + TG(18:1(9Z)/20:3(5Z,8Z,11Z)/22:2(13Z,16Z)); enzyme: Diacylglycerol O-acyltransferase 1 (Dgat1)

## Linked pathways
Glycolysis via Dihydroxyacetone phosphate

## Proteins
Diacylglycerol O-acyltransferase 1 (Dgat1, Q9Z2A7); Glycerol-3-phosphate acyltransferase 1, mitochondrial (Gpam, Q61586); Phosphatidate phosphatase LPIN1 (Lpin1, Q91ZP3); 1-acyl-sn-glycerol-3-phosphate acyltransferase beta (Agpat2, Q8K3K7); Glycerol-3-phosphate dehydrogenase [NAD(+)], cytoplasmic (Gpd1, P13707)

## Metabolites
Coenzyme A; DG(18:1(9Z)/20:3(5Z,8Z,11Z)/0:0); Dihydroxyacetone phosphate; Docosadienoyl-CoA; Glycerol 3-phosphate; Hydrogen Ion; LPA(18:1(9Z)/0:0); Meadoyl-CoA; NAD; NADH; Oleoyl-CoA; PA(18:1(9Z)/20:3(5Z,8Z,11Z)); Phosphate; TG(18:1(9Z)/20:3(5Z,8Z,11Z)/22:2(13Z,16Z)); Water

Pathway: De Novo Triacylglycerol Biosynthesis TG(18:1(9Z)/20:3(5Z,8Z,11Z)/22:2(13Z,16Z)) (SMP0066528, PW067538)